AGORA2 Staphylococcus capitis CR0101: Valine, leucine, and isoleucine metabolism
Organism: Staphylococcus capitis CR0101
36 reactions and 24 genes.

reaction | equation | compartment | EC | gene rule | PMID
23DHMPO: (R)-2,3-Dihydroxy-3-methylpentanoate:NADP+ oxidoreductase | (R)-2,3-Dihydroxy-3-methylpentanoate + Nicotinamide adenine dinucleotide phosphate ⇌ (R)-3-Hydroxy-3-methyl-2-oxopentanoate + proton + Nicotinamide adenine dinucleotide phosphate - reduced | cytosol | 1.1.1.86 | g.209242.CDS.495 or g.209242.CDS.495 | -
2AHBUTI: (S)-2-Aceto-2-hydroxybutanoate isomerase | (S)-2-Aceto-2-hydroxybutanoate ⇌ (R)-3-Hydroxy-3-methyl-2-oxopentanoate | cytosol | 1.1.1.86, 5.4.99.3 | g.209242.CDS.495 or g.209242.CDS.495 | -
2MEBCOADH: (S)-2-methylbutanoyl-CoA:enzyme N6-(dihydrolipoyl)lysine S-(2-methylbutanoyl)transferase | 2-methylbutanoyl-CoA(4-) + dihydrolipoamide ⇌ S-(2-Methylbutanoyl)-dihydrolipoamide + Coenzyme A | cytosol | 2.3.1.168 | g.209242.CDS.150 | -
3MEBCOADH: 3-methylbutanoyl-CoA:enzyme N6-(dihydrolipoyl)lysine | dihydrolipoamide + Isovaleryl-CoA ⇌ S-(2-Methylbutanoyl)-dihydrolipoamide + Coenzyme A | cytosol | 2.3.1.168 | g.209242.CDS.150 | -
LPAMMBT2 | 2-Methyl-1-hydroxybutyl-TPP + lipoamide ⇌ S-(2-Methylbutanoyl)-dihydrolipoamide + Thiamine diphosphate | cytosol | 1.2.4.4 | g.209242.CDS.321 and g.209242.CDS.527 | -
3MOBDC2: Branched-chain alpha-keto acid dehydrogenase, E1 component, beta subunit (EC 1.2.4.4) | 3-methyl-2-oxobutanoate + proton + Thiamine diphosphate → 2-Methyl-1-hydroxypropyl-TPP + Carbon dioxide | cytosol | 1.2.4.4 | g.209242.CDS.321 and g.209242.CDS.527 | -
LPAMMPT | 2-Methyl-1-hydroxypropyl-TPP + lipoamide ⇌ S-(2-Methylpropanoyl)-dihydrolipoamide + Thiamine diphosphate | cytosol | 1.2.4.4 | g.209242.CDS.527 and g.209242.CDS.321 | -
DHLCOALT: 2-methylpropanoyl-coa[c]:enzyme N6-(dihydrolipoyl)lysine | dihydrolipoamide + isobutyryl-CoA(4-) ⇌ S-(2-Methylpropanoyl)-dihydrolipoamide + Coenzyme A | cytosol | 2.3.1.168 | g.209242.CDS.150 | -
3MOPDC2: 3 methyl 2 oxopentanoate decarboxylase | 3-methyl-2-oxopentanoate + proton + Thiamine diphosphate → 2-Methyl-1-hydroxybutyl-TPP + Carbon dioxide | cytosol | 1.2.4.4 | g.209242.CDS.321 and g.209242.CDS.527 | -
4MOPDC2: 4-methyl-2-oxopentanoate decarboxylase | 4-methyl-2-oxopentanoate + proton + Thiamine diphosphate → 3-Methyl-1-hydroxybutyl-TPP + Carbon dioxide | cytosol | 1.2.4.4 | g.209242.CDS.527 and g.209242.CDS.321 | -
LPAMMBT | 3-Methyl-1-hydroxybutyl-TPP + lipoamide ⇌ S-(3-Methylbutanoyl)-dihydrolipoamide + Thiamine diphosphate | cytosol | 1.2.4.4 | g.209242.CDS.527 and g.209242.CDS.321 | -
ACHBPL: (S)-2-Aceto-2-hydroxybutanoate pyruvate-lyase (carboxylating) | 2-Oxobutanoate + Hydroxy ethyl Thiamin diphosphate ⇌ (S)-2-Aceto-2-hydroxybutanoate + Thiamine diphosphate | cytosol | 2.2.1.6 | g.209242.CDS.728 and g.209242.CDS.752 | -
ACLS_a: pyruvatethiamin diphosphate acetaldehydetransferase | proton + Pyruvate + Thiamine diphosphate → Carbon dioxide + Hydroxy ethyl Thiamin diphosphate | cytosol | 2.2.1.6 | g.209242.CDS.1573 or (g.209242.CDS.728 and g.209242.CDS.752) or g.209242.CDS.1585 or (g.209242.CDS.625 and g.209242.CDS.366) or g.209242.CDS.1573 | -
ACLS_b: 2-Acetolactate pyruvate-lyase (carboxylating) | (S)-2-Acetolactate + Thiamine diphosphate ⇌ Hydroxy ethyl Thiamin diphosphate + Pyruvate | cytosol | 2.2.1.6 | (g.209242.CDS.752 and g.209242.CDS.728) or g.209242.CDS.1585 | -
LPAMS: Lipoamide synthase | S-Acetyldihydrolipoamide + Thiamine diphosphate → Hydroxy ethyl Thiamin diphosphate + lipoamide | cytosol | 1.2.4.1 | g.209242.CDS.625 and g.209242.CDS.366 | -
ACOAD20: (S)-2-methylbutanoyl-CoA:oxygen 2,3-oxidoreductase | 2 2-methylbutanoyl-CoA(4-) + O2 → 2 2-methylcrotonoyl-CoA(4-) + 2 Water | cytosol | 1.3.8.1 | g.209242.CDS.2092 | -
ACOADH2: acyl-CoA dehydrogenase (Isobutiryl-CoA) | 2 isobutyryl-CoA(4-) + O2 → 2 2-Methylprop-2-enoyl-CoA + 2 Water | cytosol | 1.3.8.1 | g.209242.CDS.2092 | -
DHAD1: dihydroxy-acid dehydratase (2,3-dihydroxy-3-methylbutanoate) | (R)-2,3-Dihydroxy-3-methylbutanoate → 3-methyl-2-oxobutanoate + Water | cytosol | 4.2.1.9 | g.209242.CDS.323 | -
3MOBS: 3-methyl-2-oxobutanoate synthase | 3-Carboxy-3-hydroxy-4-methylpentanoate + Coenzyme A + proton ⇌ 3-methyl-2-oxobutanoate + Acetyl-CoA + Water | cytosol | 2.3.3.13, 4.1.3.12 | g.209242.CDS.484 | -
L_VALMOD: Valine dehydrogenase (NAD+) | Water + Nicotinamide adenine dinucleotide + L-valine ⇌ 3-methyl-2-oxobutanoate + proton + Nicotinamide adenine dinucleotide - reduced + Ammonium | cytosol | 1.4.1.23 | g.209242.CDS.316 | -
VALTA: Valine Transaminase | 2-Oxoglutarate + L-valine ⇌ 3-methyl-2-oxobutanoate + L-glutamate | cytosol | 2.6.1.42, 2.6.1.6 | g.209242.CDS.1265 | -
ILETA: Isoleucine Transaminase | 2-Oxoglutarate + L-isoleucine ⇌ 3-methyl-2-oxopentanoate + L-glutamate | cytosol | 2.6.1.42 | g.209242.CDS.1265 | -
LEUTA: Leucine Transaminase | 2-Oxoglutarate + L-leucine ⇌ 4-methyl-2-oxopentanoate + L-glutamate | cytosol | 2.6.1.42, 2.6.1.6, 2.6.1.67 | g.209242.CDS.1265 | -
DHAD2: Dihydroxy-acid dehydratase (2,3-dihydroxy-3-methylpentanoate) | (R)-2,3-Dihydroxy-3-methylpentanoate → 3-methyl-2-oxopentanoate + Water | cytosol | 4.2.1.9 | g.209242.CDS.323 | -
HIBD: 3 hydroxyisobutyrate dehydrogenase | 3-hydroxy-2-methylpropanoate + Nicotinamide adenine dinucleotide → 2-methyl-3-oxopropanoate + proton + Nicotinamide adenine dinucleotide - reduced | cytosol | 1.1.1.31 | g.209242.CDS.1910 or g.209242.CDS.2299 | -
IPMDr: 3-isopropylmalate dehydrogenase (EC 1.1.1.85) | 3-Carboxy-2-hydroxy-4-methylpentanoate + Nicotinamide adenine dinucleotide ⇌ 3-Carboxy-4-methyl-2-oxopentanoate + proton + Nicotinamide adenine dinucleotide - reduced | cytosol | 1.1.1.85 | g.209242.CDS.363 or g.209242.CDS.363 | -
OMCDC: 2-Oxo-4-methyl-3-carboxypentanoate decarboxylation | 3-Carboxy-4-methyl-2-oxopentanoate + proton → 4-methyl-2-oxopentanoate + Carbon dioxide | cytosol | 1.1.1.85 | g.209242.CDS.363 | -
IPPMIa: 3-isopropylmalate dehydratase | 3-Carboxy-2-hydroxy-4-methylpentanoate ⇌ 2-Isopropylmaleate + Water | cytosol | 4.2.1.33 | g.209242.CDS.392 or g.209242.CDS.238 or (g.209242.CDS.392 and g.209242.CDS.238) | -
IPPMIb: 2-isopropylmalate hydratase | 2-Isopropylmaleate + Water ⇌ 3-Carboxy-3-hydroxy-4-methylpentanoate | cytosol | 4.2.1.33 | g.209242.CDS.392 or g.209242.CDS.238 or (g.209242.CDS.392 and g.209242.CDS.238) | -
KARA1: ketol-acid reductoisomerase (2,3-dihydroxy-3-methylbutanoate) | (R)-2,3-Dihydroxy-3-methylbutanoate + Nicotinamide adenine dinucleotide phosphate ⇌ (S)-2-Acetolactate + proton + Nicotinamide adenine dinucleotide phosphate - reduced | cytosol | 1.1.1.86 | g.209242.CDS.495 or g.209242.CDS.495 | -
ALACI: (S)-2-Acetolactate isomerase | (S)-2-Acetolactate ⇌ 2-Oxo-3-hydroxyisovalerate | cytosol | 5.4.99.3, 1.1.1.86 | g.209242.CDS.495 | -
KARA3: ketol-acid reductoisomerase (2,3-dihydroxy-3-methylbutanoate) | (R)-2,3-Dihydroxy-3-methylbutanoate + Nicotinamide adenine dinucleotide phosphate ⇌ 2-Oxo-3-hydroxyisovalerate + proton + Nicotinamide adenine dinucleotide phosphate - reduced | cytosol | 1.1.1.86 | g.209242.CDS.495 or g.209242.CDS.495 | -
LLEUD: L-leucine:NAD+ oxidoreductase(deaminating) irreversible | Water + L-leucine + Nicotinamide adenine dinucleotide → 4-methyl-2-oxopentanoate + proton + Nicotinamide adenine dinucleotide - reduced + Ammonium | cytosol | - | g.209242.CDS.316 | -
L_ILE3MRi: ile-L[c]:nad[c]+ oxidoreductase(deaminating) irreversible | Water + L-isoleucine + Nicotinamide adenine dinucleotide → 3-methyl-2-oxopentanoate + proton + Nicotinamide adenine dinucleotide - reduced + Ammonium | cytosol | - | g.209242.CDS.316 | -
MACCOAT: 2-Methylacetyl-CoA thiolase | 2-methylacetoacetyl-CoA(4-) + Coenzyme A → Acetyl-CoA + Propanoyl-CoA | cytosol | 2.3.1.16 | g.209242.CDS.813 or g.209242.CDS.1254 | -
OCOAT1: 3-oxoacid CoA-transferase (Succinyl-CoA: acetoacetate) | Acetoacetate + Succinyl-CoA → Acetoacetyl-CoA + Succinate | cytosol | 2.8.3.5 | g.209242.CDS.536 or g.209242.CDS.729 | -